# Metabolic pathways - Methanobrevibacter intestini G0370_i3
KEGG pathway mine01100
Organism: Methanobrevibacter intestini G0370_i3
Derived from the reference map by orthology, which does not show that the pathway is active here.
Only part of this genome's gene assignments is listed here.
Class: Pathway map

## Methanogenesis, CO2 => methane (module M00567, complete in this genome)
1. CO2 <=> Formylmethanofuran. Reaction R03015.
2. Formylmethanofuran <=> 5-Formyl-5,6,7,8-tetrahydromethanopterin. Reaction R03390.
3. 5-Formyl-5,6,7,8-tetrahydromethanopterin <=> 5,10-Methenyltetrahydromethanopterin. Reaction R03464.
4. 5,10-Methenyltetrahydromethanopterin <=> 5,10-Methylenetetrahydromethanopterin. Reaction R04456 or R04455.
5. 5,10-Methylenetetrahydromethanopterin <=> 5-Methyl-5,6,7,8-tetrahydromethanopterin. 5,10-Methylenetetrahydromethanopterin + Reduced coenzyme F420 <=> 5-Methyl-5,6,7,8-tetrahydromethanopterin + Coenzyme F420 (R04464, EC 1.5.98.2). Catalysed by 5,10-methylenetetrahydromethanopterin reductase: mer (ACMC9J_06530).
6. 5-Methyl-5,6,7,8-tetrahydromethanopterin + Coenzyme M => 2-(Methylthio)ethanesulfonate. 5-Methyl-5,6,7,8-tetrahydromethanopterin + Coenzyme M + 2 Sodium cation(side 1) <=> 5,6,7,8-Tetrahydromethanopterin + 2-(Methylthio)ethanesulfonate + 2 Sodium cation(side 2) (R04347, EC 7.2.1.4). Catalysed by tetrahydromethanopterin S-methyltransferase subunit A: mtrA (ACMC9J_03370); tetrahydromethanopterin S-methyltransferase subunit C: mtrC (ACMC9J_03380); tetrahydromethanopterin S-methyltransferase subunit D: mtrD (ACMC9J_03385); tetrahydromethanopterin S-methyltransferase subunit E: mtrE (ACMC9J_03390); tetrahydromethanopterin S-methyltransferase subunit G: mtrG (ACMC9J_03360).
7. 2-(Methylthio)ethanesulfonate + Coenzyme B <=> Methane + Coenzyme M 7-mercaptoheptanoylthreonine-phosphate heterodisulfide. Reaction R04541.
8. Coenzyme M 7-mercaptoheptanoylthreonine-phosphate heterodisulfide <=> Coenzyme B + Coenzyme M. Coenzyme B + Coenzyme M + 2 Oxidized ferredoxin <=> Coenzyme M 7-mercaptoheptanoylthreonine-phosphate heterodisulfide + 2 Reduced ferredoxin + 2 H+ (R11931, EC 1.8.7.3). Catalysed by heterodisulfide reductase subunit C2: hdrC (ACMC9J_02225); heterodisulfide reductase subunit C1: hdrC (ACMC9J_08970). Alternatively: Coenzyme B + Coenzyme M + 2 Coenzyme F420 + 2 Reduced ferredoxin + 2 H+ <=> Coenzyme M 7-mercaptoheptanoylthreonine-phosphate heterodisulfide + 2 Reduced coenzyme F420 + 2 Oxidized ferredoxin (R11928, EC 1.8.98.4). Catalysed by heterodisulfide reductase subunit C2: hdrC. Alternatively: Coenzyme B + Coenzyme M + 2 Reduced ferredoxin + 2 H+ <=> Coenzyme M 7-mercaptoheptanoylthreonine-phosphate heterodisulfide + 2 Oxidized ferredoxin + 2 Hydrogen (R11943, EC 1.8.98.5). Catalysed by heterodisulfide reductase subunit C2: hdrC. Alternatively: Coenzyme B + Coenzyme M + 2 Reduced ferredoxin + 2 CO2 + 2 H+ <=> Coenzyme M 7-mercaptoheptanoylthreonine-phosphate heterodisulfide + 2 Oxidized ferredoxin + 2 Formate (R11944, EC 1.8.98.6). Catalysed by heterodisulfide reductase subunit C2: hdrC; formate dehydrogenase (coenzyme F420) alpha subunit: fdhF (ACMC9J_05505).

## Coenzyme M biosynthesis (module M00358, complete in this genome)
1. Phosphoenolpyruvate <=> (2R)-O-Phospho-3-sulfolactate. (2R)-O-Phospho-3-sulfolactate <=> Sulfite + Phosphoenolpyruvate (R07476, EC 4.4.1.19). Catalysed by phosphosulfolactate synthase: comA (ACMC9J_08960).
2. (2R)-O-Phospho-3-sulfolactate <=> (2R)-3-Sulfolactate. (2R)-O-Phospho-3-sulfolactate + H2O <=> (2R)-3-Sulfolactate + Orthophosphate (R05789, EC 3.1.3.71). Catalysed by 2-phosphosulfolactate phosphatase: comB (ACMC9J_03435).
3. (2R)-3-Sulfolactate <=> 3-Sulfopyruvate. Reaction R07136.
4. 3-Sulfopyruvate <=> Sulfoacetaldehyde. 3-Sulfopyruvate <=> Sulfoacetaldehyde + CO2 (R05774, EC 4.1.1.79). Catalysed by sulfopyruvate decarboxylase subunit alpha: comD (ACMC9J_08990).
5. Sulfoacetaldehyde <=> Coenzyme M. Reaction R09153.

## Further reactions
- Succinate <=> Succinyl-CoA. ATP + Succinate + CoA <=> ADP + Orthophosphate + Succinyl-CoA (R00405, EC 6.2.1.5). Catalysed by succinyl-CoA synthetase alpha subunit: sucD (ACMC9J_08160); succinyl-CoA synthetase beta subunit: sucC (ACMC9J_02925).
- D-Glyceraldehyde 3-phosphate <=> Glycerone phosphate (R01015, EC 5.3.1.1). Catalysed by triosephosphate isomerase (TIM): tpiA (ACMC9J_02895).
- S-Methyl-5-thio-D-ribose 1-phosphate <=> S-Methyl-5-thio-D-ribulose 1-phosphate (R04420, EC 5.3.1.23). Catalysed by methylthioribose-1-phosphate isomerase: mtnA (ACMC9J_02265).
- Sirohydrochlorin <=> Cobalt-sirohydrochlorin. Sirohydrochlorin + Cobalt ion <=> Cobalt-sirohydrochlorin + 2 H+ (R05807, EC 4.99.1.3). Catalysed by sirohydrochlorin cobalto/nickelchelatase: cfbA (ACMC9J_04860).
- Cobalt-sirohydrochlorin <=> Cobalt-factor III. Cobalt-sirohydrochlorin + S-Adenosyl-L-methionine <=> Cobalt-factor III + S-Adenosyl-L-homocysteine (R05808, EC 2.1.1.151). Catalysed by precorrin-2/cobalt-factor-2 C20-methyltransferase: cobI (ACMC9J_05205).
- Cobalt-precorrin 5B <=> Cobalt-precorrin 6. Cobalt-precorrin 5B + S-Adenosyl-L-methionine <=> Cobalt-precorrin 6 + S-Adenosyl-L-homocysteine (R07773, EC 2.1.1.195). Catalysed by cobalt-precorrin-5B (C1)-methyltransferase: cbiD (ACMC9J_02430).
- 5'-Phosphoribosyl-N-formylglycinamide <=> 2-(Formamido)-N1-(5'-phosphoribosyl)acetamidine. ATP + 5'-Phosphoribosyl-N-formylglycinamide + L-Glutamine + H2O <=> ADP + Orthophosphate + 2-(Formamido)-N1-(5'-phosphoribosyl)acetamidine + L-Glutamate (R04463, EC 6.3.5.3). Catalysed by phosphoribosylformylglycinamidine synthase subunit PurL: purL (ACMC9J_05170).
- 2-(Formamido)-N1-(5'-phosphoribosyl)acetamidine <=> Aminoimidazole ribotide. ATP + 2-(Formamido)-N1-(5'-phosphoribosyl)acetamidine <=> ADP + Orthophosphate + Aminoimidazole ribotide (R04208, EC 6.3.3.1). Catalysed by phosphoribosylformylglycinamidine cyclo-ligase: purM (ACMC9J_03515).
- (R)-Mevalonate <=> (R)-5-Phosphomevalonate. ATP + (R)-Mevalonate <=> ADP + (R)-5-Phosphomevalonate (R02245, EC 2.7.1.36). Catalysed by mevalonate kinase: mvk (ACMC9J_01795).
- 3-Phospho-D-glycerate <=> 2-Phospho-D-glycerate. 2-Phospho-D-glycerate <=> 3-Phospho-D-glycerate (R01518, EC 5.4.2.12). Catalysed by 2,3-bisphosphoglycerate-independent phosphoglycerate mutase: ACMC9J_08590.
- Precorrin 2 <=> Precorrin 3A. S-Adenosyl-L-methionine + Precorrin 2 <=> S-Adenosyl-L-homocysteine + Precorrin 3A + H+ (R03948, EC 2.1.1.130). Catalysed by precorrin-2/cobalt-factor-2 C20-methyltransferase: cobI.
- 3-(Imidazol-4-yl)-2-oxopropyl phosphate <=> L-Histidinol phosphate. L-Histidinol phosphate + 2-Oxoglutarate <=> 3-(Imidazol-4-yl)-2-oxopropyl phosphate + L-Glutamate (R03243, EC 2.6.1.9). Catalysed by histidinol-phosphate aminotransferase: hisC (ACMC9J_05965).
- L-Glutamyl-tRNA(Glu) <=> (S)-4-Amino-5-oxopentanoate. L-Glutamyl-tRNA(Glu) + NADPH + H+ <=> (S)-4-Amino-5-oxopentanoate + tRNA(Glu) + NADP+ (R04109, EC 1.2.1.70). Catalysed by glutamyl-tRNA reductase: hemA (ACMC9J_03140).
- 5-Amino-6-(1-D-ribitylamino)uracil + L-3,4-Dihydroxybutan-2-one 4-phosphate <=> 6,7-Dimethyl-8-(D-ribityl)lumazine. 5-Amino-6-(1-D-ribitylamino)uracil + L-3,4-Dihydroxybutan-2-one 4-phosphate <=> 6,7-Dimethyl-8-(D-ribityl)lumazine + 2 H2O + Orthophosphate (R04457, EC 2.5.1.78). Catalysed by 6,7-dimethyl-8-ribityllumazine synthase: ribH (ACMC9J_04945).
- 6,7-Dimethyl-8-(D-ribityl)lumazine <=> Riboflavin. 2 6,7-Dimethyl-8-(D-ribityl)lumazine <=> Riboflavin + 5-Amino-6-(1-D-ribitylamino)uracil (R00066, EC 2.5.1.9). Catalysed by riboflavin synthase: ribC (ACMC9J_00750).
- Thiamin monophosphate <=> Thiamin diphosphate. ATP + Thiamin monophosphate <=> ADP + Thiamin diphosphate (R00617, EC 2.7.4.16). Catalysed by thiamine-monophosphate kinase: thiL (ACMC9J_04875).
- (2S,4S)-4-Hydroxy-2,3,4,5-tetrahydrodipicolinate <=> 2,3,4,5-Tetrahydrodipicolinate. 2,3,4,5-Tetrahydrodipicolinate + NAD+ + H2O <=> (2S,4S)-4-Hydroxy-2,3,4,5-tetrahydrodipicolinate + NADH + H+ (R04198, EC 1.17.1.8). Catalysed by 4-hydroxy-tetrahydrodipicolinate reductase: dapB (ACMC9J_02395).
- (2S,4S)-4-Hydroxy-2,3,4,5-tetrahydrodipicolinate <=> 2,3,4,5-Tetrahydrodipicolinate. 2,3,4,5-Tetrahydrodipicolinate + NADP+ + H2O <=> (2S,4S)-4-Hydroxy-2,3,4,5-tetrahydrodipicolinate + NADPH + H+ (R04199, EC 1.17.1.8). Catalysed by 4-hydroxy-tetrahydrodipicolinate reductase: dapB.
- LL-2,6-Diaminoheptanedioate <=> meso-2,6-Diaminoheptanedioate (R02735, EC 5.1.1.7). Catalysed by diaminopimelate epimerase: dapF (ACMC9J_05330).
- N-Acetyl-L-glutamate <=> N-Acetyl-L-glutamate 5-phosphate. ATP + N-Acetyl-L-glutamate <=> ADP + N-Acetyl-L-glutamate 5-phosphate (R02649, EC 2.7.2.8). Catalysed by acetylglutamate kinase: argB (ACMC9J_07380).
- N-Acetyl-L-glutamate 5-phosphate <=> N-Acetyl-L-glutamate 5-semialdehyde. N-Acetyl-L-glutamate 5-semialdehyde + Orthophosphate + NADP+ <=> N-Acetyl-L-glutamate 5-phosphate + NADPH + H+ (R03443, EC 1.2.1.38). Catalysed by N-acetyl-gamma-glutamyl-phosphate reductase: argC (ACMC9J_02565).
- 7-Carboxy-7-carbaguanine <=> 7-Cyano-7-carbaguanine. 2 ATP + Ammonia + 7-Carboxy-7-carbaguanine <=> 2 AMP + 2 Diphosphate + 7-Cyano-7-carbaguanine (R09978, EC 6.3.4.20). Catalysed by 7-cyano-7-deazaguanine synthase: queC (ACMC9J_02985).
- Orotate + 5-Phospho-alpha-D-ribose 1-diphosphate <=> Orotidine 5'-phosphate. Orotidine 5'-phosphate + Diphosphate <=> Orotate + 5-Phospho-alpha-D-ribose 1-diphosphate (R01870, EC 2.4.2.10). Catalysed by orotate phosphoribosyltransferase: pyrE (ACMC9J_02350).
- (2S)-Lactyl-2-diphospho-5'-guanosine + 7,8-Didemethyl-8-hydroxy-5-deazariboflavin <=> Coenzyme F420-0. 7,8-Didemethyl-8-hydroxy-5-deazariboflavin + (2S)-Lactyl-2-diphospho-5'-guanosine <=> Coenzyme F420-0 + GMP (R09398, EC 2.7.8.28). Catalysed by LPPG:FO 2-phospho-L-lactate transferase: cofD (ACMC9J_03190).
- L-Tyrosine <=> Tyramine. L-Tyrosine <=> Tyramine + CO2 (R00736, EC 4.1.1.25). Catalysed by tyrosine decarboxylase / aspartate 1-decarboxylase: mfnA (ACMC9J_03255).
- 2,4-Bis(acetamido)-2,4,6-trideoxy-beta-L-altropyranose <=> Pseudaminic acid. 2,4-Bis(acetamido)-2,4,6-trideoxy-beta-L-altropyranose + Phosphoenolpyruvate + H2O <=> Pseudaminic acid + Orthophosphate (R09841, EC 2.5.1.97). Catalysed by pseudaminic acid synthase: pseI (ACMC9J_01250).
- L-Tyrosine <=> 3-(4-Hydroxyphenyl)pyruvate. L-Tyrosine + 2-Oxoglutarate <=> 3-(4-Hydroxyphenyl)pyruvate + L-Glutamate (R00734, EC 2.6.1.9). Catalysed by histidinol-phosphate aminotransferase: hisC.
- L-Aspartate <=> beta-Alanine. L-Aspartate <=> beta-Alanine + CO2 (R00489, EC 4.1.1.11). Catalysed by tyrosine decarboxylase / aspartate 1-decarboxylase: mfnA.
- D-Ribulose 5-phosphate + Formaldehyde <=> D-arabino-Hex-3-ulose 6-phosphate (R05338, EC 4.1.2.43). Catalysed by 3-hexulose-6-phosphate synthase: ACMC9J_07130.
- UDP-alpha-D-galactose <=> UDP-glucose. UDP-glucose <=> UDP-alpha-D-galactose (R00291, EC 5.1.3.2). Catalysed by UDP-glucose 4-epimerase: galE (ACMC9J_00585).
- Sirohydrochlorin <=> Nickel-sirohydrochlorin. Sirohydrochlorin + Nickel(2+) <=> Nickel-sirohydrochlorin + 2 H+ (R11626, EC 4.99.1.11). Catalysed by sirohydrochlorin cobalto/nickelchelatase: cfbA.
- O-Phospho-L-serine <=> L-Serine. O-Phospho-L-serine + H2O <=> L-Serine + Orthophosphate (R00582, EC 3.1.3.3). Catalysed by phosphoserine phosphatase: serB (ACMC9J_05640).
- Phenylpyruvate <=> L-Phenylalanine. L-Phenylalanine + 2-Oxoglutarate <=> Phenylpyruvate + L-Glutamate (R00694, EC 2.6.1.9). Catalysed by histidinol-phosphate aminotransferase: hisC.
- Methanol <=> 2-(Methylthio)ethanesulfonate. Methanol + Coenzyme M <=> 2-(Methylthio)ethanesulfonate + H2O (R09098, EC 2.1.1.90). Catalysed by methanol---5-hydroxybenzimidazolylcobamide Co-methyltransferase: mtaB (ACMC9J_06705).
- D-Ribose 5-phosphate + D-Glyceraldehyde 3-phosphate + L-Glutamine <=> Pyridoxal phosphate. D-Ribose 5-phosphate + D-Glyceraldehyde 3-phosphate + L-Glutamine <=> Pyridoxal phosphate + L-Glutamate + 3 H2O + Orthophosphate (R10089, EC 4.3.3.6). Catalysed by pyridoxal 5'-phosphate synthase pdxS subunit: pdxS (ACMC9J_00640).
- Acetate <=> Acetyl-CoA. ATP + Acetate + CoA <=> ADP + Acetyl-CoA + Orthophosphate (R00229, EC 6.2.1.13). Catalysed by acetate---CoA ligase (ADP-forming): acs (ACMC9J_01645).
- Enolpyruvoyl-2-diphospho-5'-guanosine <=> Dehydro coenzyme F420-0. Enolpyruvoyl-2-diphospho-5'-guanosine + 7,8-Didemethyl-8-hydroxy-5-deazariboflavin <=> GMP + Dehydro coenzyme F420-0 (R12648, EC 2.7.8.28). Catalysed by LPPG:FO 2-phospho-L-lactate transferase: cofD.
- Itaconate <=> Itaconyl-CoA. ATP + Itaconate + CoA <=> ADP + Orthophosphate + Itaconyl-CoA (R02404, EC 6.2.1.5). Catalysed by succinyl-CoA synthetase alpha subunit: sucD; succinyl-CoA synthetase beta subunit: sucC.
- AMP <=> Adenine. AMP + Diphosphate <=> Adenine + 5-Phospho-alpha-D-ribose 1-diphosphate (R00190, EC 2.4.2.7). Catalysed by adenine phosphoribosyltransferase: hpt (ACMC9J_05260).
- 1-(5'-Phosphoribosyl)-5-amino-4-imidazolecarboxamide <=> 5-Amino-4-imidazolecarboxyamide. 1-(5'-Phosphoribosyl)-5-amino-4-imidazolecarboxamide + Diphosphate <=> 5-Amino-4-imidazolecarboxyamide + 5-Phospho-alpha-D-ribose 1-diphosphate (R04378, EC 2.4.2.7). Catalysed by adenine phosphoribosyltransferase: hpt.
- Formate <=> CO2. Formate + Coenzyme F420 <=> CO2 + Reduced coenzyme F420 (R10797, EC 1.17.98.3). Catalysed by formate dehydrogenase (coenzyme F420) alpha subunit: fdhF.
- Links Coenzyme M + 5-Methyl-H4SPT and 2-(Methylthio)ethanesulfonate + Tetrahydrosarcinapterin. 5-Methyl-H4SPT + Coenzyme M + 2 Sodium cation(side 1) <=> Tetrahydrosarcinapterin + 2-(Methylthio)ethanesulfonate + 2 Sodium cation(side 2) (R12291, EC 7.2.1.4). Catalysed by tetrahydromethanopterin S-methyltransferase subunit A: mtrA; tetrahydromethanopterin S-methyltransferase subunit C: mtrC; tetrahydromethanopterin S-methyltransferase subunit D: mtrD; tetrahydromethanopterin S-methyltransferase subunit E: mtrE; tetrahydromethanopterin S-methyltransferase subunit G: mtrG.
- Propanoate <=> Propanoyl-CoA. ATP + Propanoate + CoA <=> ADP + Orthophosphate + Propanoyl-CoA (R00920, EC 6.2.1.13). Catalysed by acetate---CoA ligase (ADP-forming): acs.
- Glutaminyl-tRNA <=> L-Glutamyl-tRNA(Gln). Glutaminyl-tRNA + L-Glutamate + Orthophosphate + ADP <=> L-Glutamyl-tRNA(Gln) + L-Glutamine + ATP + H2O (R03905, EC 6.3.5.7). Catalysed by aspartyl-tRNA(Asn)/glutamyl-tRNA(Gln) amidotransferase subunit B: gatB (ACMC9J_03850); glutamyl-tRNA(Gln) amidotransferase subunit E: gatE (ACMC9J_07580).

## Modules complete in this genome
- Coenzyme M biosynthesis (M00358)
- Methanogenesis, CO2 => methane (M00567)
- C5 isoprenoid biosynthesis, mevalonate pathway, archaea (M00849)
- UDP-Galf biosynthesis, UDP-Glc => UDP-Galf (M01004)
